Sphingolipid metabolism - Salmonella bongori serovar 48:z41:--
KEGG pathway sbv00600
Organism: Salmonella bongori serovar 48:z41:-- (Prokaryotes > Bacteria > Enterobacteria > Salmonella)
The steps and any description are KEGG's general ones. This genome's genes are matched to them by orthology.
Class: Metabolism > Lipid metabolism

Reactions
- Digalactosylceramide => Galactosylceramide. Digalactosylceramide + H2O <=> Galactosylceramide + D-Galactose (R04019, EC 3.2.1.22). Catalysed by alpha-galactosidase: N643_18885.
- Lactosylceramide => Glucosylceramide. Lactosylceramide + H2O <=> Glucosylceramide + D-Galactose (R03355, EC 3.2.1.23). Catalysed by beta-galactosidase: lacZ (N643_01530).
- alpha-D-Galactosyl-(1->4)-beta-D-galactosyl-(1->4)-beta-D-glucosyl-(1<->1)-ceramide => Lactosylceramide. alpha-D-Galactosyl-(1->4)-beta-D-galactosyl-(1->4)-beta-D-glucosyl-(1<->1)-ceramide + H2O <=> D-Galactose + Lactosylceramide (R03618, EC 3.2.1.22). Catalysed by alpha-galactosidase: N643_18885.
